Pseudomonas_mandelii (AuReMe/HoloInteract): pyruvate decarboxylation to acetyl CoA
Organism: Pseudomonas mandelii
3 reactions and 6 genes.

reaction | equation | compartment | EC | gene rule | PMID
dihydrolipoyl dehydrogenase | a [pyruvate dehydrogenase E2 protein] N6-dihydrolipoyl-L-lysine + NAD+ -> a [pyruvate dehydrogenase E2 protein] N6-lipoyl-L-lysine + NADH + H+ | cytosol | - | (K3369_RS22865) or (K3369_RS00735) or (K3369_RS17850) | -
pyruvate dehydrogenase (acetyl-transferring) | pyruvate + a [pyruvate dehydrogenase E2 protein] N6-lipoyl-L-lysine + H+ -> a [pyruvate dehydrogenase E2 protein] N6-S-acetyldihydrolipoyl-L-lysine + CO2 | cytosol | - | (K3369_RS03255) or (K3369_RS16330) | -
dihydrolipoyllysine-residue acetyltransferase | CoA + a [pyruvate dehydrogenase E2 protein] N6-S-acetyldihydrolipoyl-L-lysine -> acetyl-CoA + a [pyruvate dehydrogenase E2 protein] N6-dihydrolipoyl-L-lysine | cytosol | - | K3369_RS03250 | -